Purine synthesis in Bacillus mycoides CER074
Subsystem of AGORA2 Bacillus mycoides CER074, a genome-scale metabolic model of Bacillus mycoides CER074, version 2.01. It holds 11 reactions and 13 genes.

1. adenylsuccinate lyase (ADSL1r), EC 4.3.2.2
   N6-(1,2-Dicarboxyethyl)-AMP <=> AMP + Fumarate  (cytosol)
   Genes: (WP_002124866.1 or IEY_RS25545) or (WP_002124866.1 or IEY_RS25545)

2. adenylosuccinate lyase (ADSL2r), EC 4.3.2.2
   (S)-2-[5-Amino-1-(5-phospho-D-ribosyl)imidazole-4-carboxamido]succinate <=> 5-Amino-1-(5-Phospho-D-ribosyl)imidazole-4-carboxamide + Fumarate  (cytosol)
   Genes: (IEY_RS25545 or WP_002124866.1) or (WP_002124866.1 or IEY_RS25545)

3. Phosphoribosylaminoimidazolecarboxamide Formyltransferase (AICART), EC 2.1.2.3
   10-Formyltetrahydrofolate + 5-Amino-1-(5-Phospho-D-ribosyl)imidazole-4-carboxamide <=> 5-Formamido-1-(5-phospho-D-ribosyl)imidazole-4-carboxamide + 5,6,7,8-Tetrahydrofolate  (cytosol)
   Genes: 1053199.3.5247_12.peg

4. IMP Cyclohydrolase (IMPC), EC 2.1.2.3, 3.5.4.10
   H2O + IMP <=> 5-Formamido-1-(5-phospho-D-ribosyl)imidazole-4-carboxamide  (cytosol)
   Genes: 1053199.3.5247_12.peg

5. Glutamine Phosphoribosyldiphosphate Amidotransferase (GLUPRT), EC 2.4.2.14
   L-glutamine + H2O + 5-Phospho-alpha-D-ribose 1-diphosphate => L-glutamate + Diphosphate + 5-Phospho-beta-D-ribosylamine  (cytosol)
   Genes: 1053199.3.5250.peg

6. phosphoribosylglycinamide synthetase (PRAGS), EC 6.3.4.13
   ATP + Glycine + 5-Phospho-beta-D-ribosylamine => ADP + N1-(5-Phospho-D-ribosyl)glycinamide + H+ + phosphate  (cytosol)
   Genes: 1053199.3.5246.peg

7. phosphoribosylglycinamide formyltransferase, irreversible (GARFTi), EC 2.1.2.2
   10-Formyltetrahydrofolate + N1-(5-Phospho-D-ribosyl)glycinamide => N2-Formyl-N1-(5-phospho-D-ribosyl)glycinamide + H+ + 5,6,7,8-Tetrahydrofolate  (cytosol)
   Genes: 1053199.3.5248_3.peg

8. Phosphoribosylformylglycinamidine Synthase (PRFGS), EC 6.3.5.3
   ATP + N2-Formyl-N1-(5-phospho-D-ribosyl)glycinamide + L-glutamine + H2O => ADP + 2-(Formamido)-N1-(5-phospho-D-ribosyl)acetamidine + L-glutamate + H+ + phosphate  (cytosol)
   Genes: 1053199.3.5251_5.peg or 1053199.3.5252_6.peg or 1053199.3.5253_7.peg

9. phosphoribosylaminoimidazole synthase (PRAIS), EC 6.3.3.1
   ATP + 2-(Formamido)-N1-(5-phospho-D-ribosyl)acetamidine => ADP + 5-amino-1-(5-phospho-D-ribosyl)imidazole + 2 H+ + phosphate  (cytosol)
   Genes: 1053199.3.5249_8.peg

10. Phosphoribosylaminoimidazole carboxylase (AIRC4), EC 4.1.1.21
   5-amino-1-(5-phospho-D-ribosyl)imidazole + ATP + Bicarbonate => 5-amino-1-(5-phospho-D-ribosyl)imidazole-4-carboxylate + ADP + H+ + phosphate  (cytosol)
   Genes: 1053199.3.5256_9.peg or 1053199.3.5257_22.peg

11. phosphoribosylaminoimidazolesuccinocarboxamide synthase (PRASCSi), EC 6.3.2.6
   5-amino-1-(5-phospho-D-ribosyl)imidazole-4-carboxylate + L-aspartate + ATP => (S)-2-[5-Amino-1-(5-phospho-D-ribosyl)imidazole-4-carboxamido]succinate + ADP + H+ + phosphate  (cytosol)
   Genes: 1053199.3.5254_10.peg